Transport [c, mm] in Saccharomyces cerevisiae S288C
Subsystem of Model Exported from COBRA Toolbox (hongzhonglu/yeast_GEM_multi_omics_analysis), a genome-scale metabolic model of Saccharomyces cerevisiae S288C. It holds 14 reactions.

1. H2O transport, cytoplasm-mitochondrial membrane (r_3668)
   H2O (s_0803) ⇌ H2O (s_3226)  (cytoplasm)

2. carbon dioxide transport, cytoplasm-mitochondrial membrane (r_3669)
   CO2 (s_0456) ⇌ CO2 (s_3129)  (cytoplasm)

3. palmitoleoyl-CoA transport, cytoplasm-mitochondrial membrane (r_3670)
   palmitoleoyl-CoA(4-) (s_2877) ⇌ palmitoleoyl-CoA(4-) (s_3320)  (cytoplasm)

4. oleoyl-CoA transport, cytoplasm-mitochondrial membrane (r_3671)
   oleoyl-CoA (s_1262) ⇌ oleoyl-CoA (s_3322)  (cytoplasm)

5. diglyceride (1-16:0, 2-16:1) transport, mitochondrial membrane-cytoplasm (r_3672)
   diglyceride (1-16:0, 2-16:1) (s_3521) ⇌ diglyceride (1-16:0, 2-16:1) (s_3497)  (cytoplasm)

6. diglyceride (1-16:1, 2-16:1) transport, mitochondrial membrane-cytoplasm (r_3673)
   diglyceride (1-16:1, 2-16:1) (s_3522) ⇌ diglyceride (1-16:1, 2-16:1) (s_3500)  (cytoplasm)

7. diglyceride (1-18:0, 2-16:1) transport, mitochondrial membrane-cytoplasm (r_3674)
   diglyceride (1-18:0, 2-16:1) (s_3523) ⇌ diglyceride (1-18:0, 2-16:1) (s_3502)  (cytoplasm)

8. diglyceride (1-18:1, 2-16:1) transport, mitochondrial membrane-cytoplasm (r_3675)
   diglyceride (1-18:1, 2-16:1) (s_3524) ⇌ diglyceride (1-18:1, 2-16:1) (s_3504)  (cytoplasm)

9. diglyceride (1-16:0, 2-18:1) transport, mitochondrial membrane-cytoplasm (r_3676)
   diglyceride (1-16:0, 2-18:1) (s_3525) ⇌ diglyceride (1-16:0, 2-18:1) (s_3506)  (cytoplasm)

10. diglyceride (1-16:1, 2-18:1) transport, mitochondrial membrane-cytoplasm (r_3677)
   diglyceride (1-16:1, 2-18:1) (s_3526) ⇌ diglyceride (1-16:1, 2-18:1) (s_3508)  (cytoplasm)

11. palmitate transport, mitochondrial membrane-cytoplasm (r_3678)
   palmitate (s_3271) ⇌ palmitate (s_1286)  (cytoplasm)

12. stearate transport, mitochondrial membrane-cytoplasm (r_3679)
   stearate (s_3277) ⇌ stearate (s_1449)  (cytoplasm)

13. phosphatidylglycerol transport (r_4060)
   phosphatidylglycerol backbone (s_3736) → phosphatidylglycerol backbone (s_3737)  (cytoplasm)
   Note: pseudo-reaction part of the SLIMEr formalism (PR #112); units in mg/gDWh

14. cardiolipin transport (r_4061)
   cardiolipin backbone (s_3738) → cardiolipin backbone (s_3739)  (cytoplasm)
   Note: pseudo-reaction part of the SLIMEr formalism (PR #112); units in mg/gDWh